One subsystem of MAG1 (Sahak212/metabolic_models), a genome-scale metabolic model of an organism or community that the file does not name: 3 reactions and 1 gene.

1. L-Glutamate:ammonia ligase (ADP-forming), EC 6.3.1.2
   NH3 + ATP + L-Glutamate → H+ + ADP + Phosphate + L-Glutamine  (cytosol)
   Genes: gnl_Prokka_MAG1_2_1529556_1528249
   KEGG R00253; MetaNetX MNXR100024

2. glutamine synthetase, putative, EC 6.3.1.2
   NH3 + ATP + Undecaprenyl-diphospho-N-acetylmuramoyl-(N-acetylglucosamine)-L-alanyl-D-glutamyl-L-lysyl-D-alanyl-D-alanine → H+ + ADP + Phosphate + Undecaprenyl-diphospho-N-acetylmuramoyl-(N-acetylglucosamine)-L-alanyl-D-glutaminyl-L-lysyl-D-alanyl-D-alanine  (cytosol)
   Genes: gnl_Prokka_MAG1_2_1529556_1528249

3. glutamine synthetase, putative, EC 6.3.1.2
   NH3 + ATP + Undecaprenyl-diphospho-N-acetylmuramoyl--N-acetylglucosamine-L-ala-D-glu-meso-2-6-diaminopimeloyl-D-ala-D-ala → H+ + ADP + Phosphate + Undecaprenyl-diphospho-N-acetylmuramoyl-(N-acetylglucosamine)-L-alanyl-D-glutaminyl-meso-2,6-diaminopimeloyl-D-alanyl-D-alanine  (cytosol)
   Genes: gnl_Prokka_MAG1_2_1529556_1528249

Subsystem: L-aspartate degradation II (aerobic)